De Novo Triacylglycerol Biosynthesis TG(10:0/21:0/a-17:0) (SMP0105016, PW106057)

Organism: Rattus norvegicus
Category: Metabolic

Summary
A triglyceride (TG, triacylglycerol, TAG, or triacylglyceride) is an ester derived from glycerol and three fatty acids. Triglycerides are the main constituents of body fat in humans and other animals, as well as vegetable fat. They are also present in the blood to enable the bidirectional transference of adipose fat and blood glucose from the liver, and are a major component of human skin oils (Wikipedia). De novo biosynthesis of triglycerides is also known as the phosphatidic acid pathway, and it is mainly associated with the liver and adipose tissue. All membrane-localized enzymes are coloured dark green in the image. First, dihydroxyacetone phosphate (or glycerone phosphate) from glycolysis is used by the cytosolic enzyme glycerol-3-phosphate dehydrogenase [NAD(+)] to synthesize sn-glycerol 3-phosphate. Second, the mitochondrial outer membrane enzyme glycerol-3-phosphate acyltransferase esterifies an acyl-group to the sn-1 position of sn-glycerol 3-phosphate to form 1-acyl-sn-glycerol 3-phosphate (lysophosphatidic acid or LPA). The next three steps are localized to the endoplasmic reticulum membrane. The enzyme 1-acyl-sn-glycerol-3-phosphate acyltransferase converts LPA into phosphatidic acid (1,2-diacyl-sn-glycerol 3-phosphate) by esterifying an acyl-group to the sn-2 position of the glycerol backbone. Next, magnesium-dependent phosphatidate phosphatase catalyzes the conversion of phosphatidic acid into diacylglycerol. Last, the enzyme diacylglycerol O-acyltransferase synthesizes triacylglycerol from diacylglycerol and a fatty acyl-CoA.

Proteins
Glycerol-3-phosphate dehydrogenase [NAD(+)] (Gpd1l, D3ZAP9); Glycerol-3-phosphate acyltransferase 2, mitochondrial (Gpat2, D3ZI76); 1-acylglycerol-3-phosphate O-acyltransferase 1; Lipin 2; Diacylglycerol O-acyltransferase 1 (Dgat1, Q9ERM3)

Metabolites
Anteisoheptadecanoyl-CoA; Coenzyme A; DG(10:0/21:0/0:0); Decanoyl-CoA; Dihydroxyacetone phosphate; Glycerol 3-phosphate; Heneicosanoyl-CoA; Hydrogen Ion; LPA(10:0/0:0); NAD; NADH; PA(10:0/21:0); Phosphate; TG(10:0/21:0/a-17:0); Water

Steps
1. NADH + Dihydroxyacetone phosphate + Hydrogen Ion => NAD + Glycerol 3-phosphate; enzyme: Glycerol-3-phosphate dehydrogenase [NAD(+)], cytoplasmic (Gpd1l)
2. Decanoyl-CoA + Glycerol 3-phosphate => Coenzyme A + LPA(10:0/0:0); enzyme: Glycerol-3-phosphate acyltransferase 2, mitochondrial (Gpat2)
3. Transport: LPA(10:0/0:0) [Mitochondrial Outer Membrane] => LPA(10:0/0:0) [Endoplasmic Reticulum Membrane]
4. Heneicosanoyl-CoA + LPA(10:0/0:0) => Coenzyme A + PA(10:0/21:0); enzyme: 1-acylglycerol-3-phosphate O-acyltransferase 1
5. Water + PA(10:0/21:0) => DG(10:0/21:0/0:0) + Phosphate; enzyme: Lipin 2
6. Anteisoheptadecanoyl-CoA + DG(10:0/21:0/0:0) => Coenzyme A + TG(10:0/21:0/a-17:0); enzyme: Diacylglycerol O-acyltransferase (Dgat1)

Linked pathways
Glycolysis via Dihydroxyacetone phosphate